Sulfur cycle - Pseudomonas quebecensis
KEGG pathway pqe01320
Organism: Pseudomonas quebecensis (Prokaryotes > Bacteria > other Gammaproteobacteria > Pseudomonas)
Derived from the reference map by orthology, which does not show that the pathway is active here.
Only part of this genome's gene assignments is listed here.
Class: Pathway map

[Assimilatory sulfate reduction, sulfate => H2S (module M00176, complete in this genome)]
Step 1: Sulfate => Adenylyl sulfate. ATP + Sulfate <=> Diphosphate + Adenylyl sulfate (R00529, EC 2.7.7.4). Catalysed by bifunctional enzyme CysN/CysC: cysN (OSC50_20560); sulfate adenylyltransferase subunit 2: cysD (OSC50_20570).
Step 2: Adenylyl sulfate => 3'-Phosphoadenylyl sulfate. ATP + Adenylyl sulfate <=> ADP + 3'-Phosphoadenylyl sulfate (R00509, EC 2.7.1.25). Catalysed by bifunctional enzyme CysN/CysC: cysN.
Step 3: 3'-Phosphoadenylyl sulfate => Sulfite. Thioredoxin + 3'-Phosphoadenylyl sulfate <=> Thioredoxin disulfide + Sulfite + Adenosine 3',5'-bisphosphate (R02021, EC 1.8.4.8). Catalysed by phosphoadenosine phosphosulfate reductase: OSC50_05860.
Step 4: Sulfite => Hydrogen sulfide. Reaction R00858 or R00859.

[Further reactions]
Hydrogen sulfide => L-Cysteine. O-Acetyl-L-serine + Hydrogen sulfide <=> L-Cysteine + Acetate (R00897, EC 2.5.1.47). Catalysed by cysteine synthase: OSC50_05940, OSC50_17765.

[Modules complete in this genome]
Cysteine biosynthesis, serine => cysteine (M00021)
Assimilatory sulfate reduction, sulfate => H2S (M00176)
